L-tryptophan degradation V (side chain pathway) in an organism or community that the file does not name
Subsystem of GCA_030296915.1 (dienerlab/2026_strain_course), a genome-scale metabolic model of an organism or community that the file does not name. It holds 23 reactions and 4 genes.

- NAD + Ethanol ⇌ H+ + NADH + Acetaldehyde in the cytosol. Ethanol:NAD+ oxidoreductase (EC 1.1.1.1), encoded by AP028031_1_2462. KEGG R00754; MetaNetX MNXR95725.
- H2O + NAD + Acetaldehyde → 2 H+ + NADH + Acetate in the cytosol. Acetaldehyde:NAD+ oxidoreductase (EC 1.2.1.3), encoded by AP028031_1_1358. KEGG R00710; MetaNetX MNXR95749.
- 2 H+ + NADH + beta-Alanine ⇌ H2O + NAD + 3-Aminopropanal in the cytosol. 3-aminopropanal:NAD+ oxidoreductase (EC 1.2.1.3), encoded by AP028031_1_1358. KEGG R00904; MetaNetX MNXR95748.
- NAD + Glycerol ⇌ H+ + NADH + D-Glyceraldehyde in the cytosol. Glycerol:NAD+ oxidoreductase (EC 1.1.1.1), encoded by AP028031_1_1129 or AP028031_1_1998 or AP028031_1_2462. KEGG R01036; MetaNetX MNXR95709.
- NAD + Retinol ⇌ H+ + NADH + Retinal in the cytosol. Retinol:NAD+ oxidoreductase (EC 1.1.1.1), encoded by AP028031_1_2462. KEGG R02124; MetaNetX MNXR103439.
- NADH + Mevaldate → NAD + Mevalonic acid in the cytosol. (R)-Mevalonate:NAD+ oxidoreductase (EC 1.1.1.1), encoded by AP028031_1_2462. KEGG R02246; MetaNetX MNXR107403.
- H+ + NADH + Propanal ⇌ NAD + Optal in the cytosol. Propane-1,3-diol:NAD+ 1-oxidoreductase (EC 1.1.1.1), encoded by AP028031_1_2462. KEGG R02377; MetaNetX MNXR95727.
- NAD + 2-phenylethanol ⇌ H+ + NADH + alpha-Tolualdehyde in the cytosol. Phenylethylalcohol:NAD+ oxidoreductase (EC 1.1.1.1), encoded by AP028031_1_2462. KEGG R02611; MetaNetX MNXR95722.
- H2O + NAD + Protocatechuatealdehyde ⇌ 2 H+ + NADH + Homoprotocatechuate in the cytosol. 3,4-Dihydroxyphenylacetaldehyde:NAD+ oxidoreductase (EC 1.2.1.3), encoded by AP028031_1_1358. KEGG R03300; MetaNetX MNXR94831.
- NAD + Tyrosol ⇌ H+ + NADH + 4-Hydroxyphenylacetaldehyde in the cytosol. 4-Hydroxyphenylethanol:NAD+ oxidoreductase (EC 1.1.1.1), encoded by AP028031_1_2462. KEGG R04304; MetaNetX MNXR108795.
- NAD + 5beta-Cholestane-3alpha,7alpha,26-triol ⇌ H+ + NADH + 3alpha,7alpha-Dihydroxy-5beta-cholestan-26-al in the cytosol. rxn03282 (EC 1.1.1.1), encoded by AP028031_1_2462. KEGG R04805; MetaNetX MNXR109129.
- NAD + 3,4-Dihydroxyphenylethyleneglycol ⇌ H+ + NADH + 3,4-Dihydroxymandelaldehyde in the cytosol. 3,4-Dihydroxyphenylethyleneglycol:NAD+ oxidoreductase (EC 1.1.1.1), encoded by AP028031_1_2462. KEGG R04880; MetaNetX MNXR94833.
- H2O + NAD + 3,4-Dihydroxymandelaldehyde ⇌ 2 H+ + NADH + Dihydroxymandelic acid in the cytosol. 3,4-Dihydroxymandelaldehyde:NAD+ oxidoreductase (EC 1.2.1.3), encoded by AP028031_1_1358. KEGG R04882; MetaNetX MNXR109188.
- H2O + NAD + 3-Methoxy-4-hydroxyphenylglycolaldehyde ⇌ 2 H+ + NADH + Vanillylmandelic acid in the cytosol. 3-Methoxy-4-hydroxyphenylglycolaldehyde:NAD+ oxidoreductase (EC 1.2.1.3), encoded by AP028031_1_1358. KEGG R04891; MetaNetX MNXR109196.
- NAD + Isoamyl alcohol ⇌ H+ + NADH + 3-Methylbutanal in the cytosol. 3-Methylbutanol:NAD(P) oxidoreductase (EC 1.1.1.1), encoded by AP028031_1_2462. MetaNetX MNXR95720.
- NAD + 1-Naphthalenemethanol ⇌ H+ + NADH + 1-Naphthaldehyde in the cytosol. 1-hydroxymethylnaphthalene:NAD+ oxidoreductase (EC 1.1.1.1), encoded by AP028031_1_2462. KEGG R06917; MetaNetX MNXR110642.
- NAD + (2-Naphthyl)methanol ⇌ H+ + NADH + 2-Naphthaldehyde in the cytosol. (2-naphthyl)methanol:NAD+ oxidoreductase (EC 1.1.1.1), encoded by AP028031_1_2462. KEGG R06927; MetaNetX MNXR110652.
- H+ + NADH + Chloral hydrate → H2O + NAD + Trichloroethanol in the cytosol. Trichloroethanol:NAD+ oxidoreductase (EC 1.1.1.1), encoded by AP028031_1_2462. KEGG R07105; MetaNetX MNXR110813.
- H+ + NADH + Aldophosphamide ⇌ NAD + Alcophosphamide in the cytosol. alcophosphamide:NAD+ oxidoreductase (EC 1.1.1.1), encoded by AP028031_1_2462. KEGG R08281; MetaNetX MNXR111836.
- NAD + 2-Phenyl-1,3-propanediol monocarbamate ⇌ H+ + NADH + 3-Carbamoyl-2-phenylpropionaldehyde in the cytosol. 2-phenyl-1,3-propanediol monocarbamate:NAD+ oxidoreductase (EC 1.1.1.1), encoded by AP028031_1_2462. KEGG R08306; MetaNetX MNXR111858.
- NAD + 4-Hydroxy-5-phenyltetrahydro-1,3-oxazin-2-one ⇌ H+ + NADH + 5-Phenyl-1,3-oxazinane-2,4-dione in the cytosol. 4-hydroxy-5-phenyltetrahydro-1,3-oxazin-2-one:NAD+ oxidoreductase (EC 1.1.1.1), encoded by AP028031_1_2462. KEGG R08310; MetaNetX MNXR111862.
- NAD + trans-3-Chloro-2-propene-1-ol ⇌ H+ + NADH + 3-Chloroallyl aldehyde in the cytosol. trans-3-Chloro-2-propene-1-ol:NAD+ oxidoreductase (EC 1.1.1.1), encoded by AP028031_1_2462. KEGG R05233; MetaNetX MNXR109409.
- NAD + cis-3-Chloro-2-propene-1-ol ⇌ H+ + NADH + cis-3-Chloroallyl aldehyde in the cytosol. cis-3-Chloro-2-propene-1-ol:NAD+ oxidoreductase (EC 1.1.1.1), encoded by AP028031_1_2462. KEGG R05234; MetaNetX MNXR109410.

Genes: AP028031_1_1358, AP028031_1_2462, AP028031_1_1129, AP028031_1_1998